model_Bpertussis_diamond_auto (BioSystemsUM/merlinv4_paper), a genome-scale metabolic model of an organism or community that the file does not name: subsystems with one or two reactions

Galactose metabolism
- D-Glucose 1-phosphate + UTP <-> Diphosphate + UDP-glucose in the inside. UTP + D-Glucose 1-phosphate <=> Diphosphate + UDP-glucose (EC 2.7.7.64, 2.7.7.9), encoded by BP3403.
- D-Tagatose 1,6-bisphosphate <-> Glycerone phosphate + D-Glyceraldehyde 3-phosphate in the inside. D-Tagatose 1,6-bisphosphate <=> Glycerone phosphate + D-Glyceraldehyde 3-phosphate (EC 4.1.2.40), encoded by BP1519.

Primary bile acid biosynthesis
- (25R)-3alpha,7alpha,12alpha-Trihydroxy-5beta-cholestan-26-oyl-CoA <-> (25S)-3alpha,7alpha,12alpha-Trihydroxy-5beta-cholestan-26-oyl-CoA in the inside. (25R)-3alpha,7alpha,12alpha-Trihydroxy-5beta-cholestan-26-oyl-CoA <=> (25S)-3alpha,7alpha,12alpha-Trihydroxy-5beta-cholestan-26-oyl-CoA (EC 5.1.99.4), encoded by BP2941 or BP2096.
- (25R)-3alpha,7alpha-Dihydroxy-5beta-cholestanoyl-CoA <-> (25S)-3alpha,7alpha-Dihydroxy-5beta-cholestanoyl-CoA in the inside. (25R)-3alpha,7alpha-Dihydroxy-5beta-cholestanoyl-CoA <=> (25S)-3alpha,7alpha-Dihydroxy-5beta-cholestanoyl-CoA (EC 5.1.99.4), encoded by BP2941 or BP2096.

Insect hormone biosynthesis
- H2O + NAD+ + 2-trans,6-trans-Farnesal <-> H+ + Farnesoic acid + NADH in the inside. 2-trans,6-trans-Farnesal + NAD+ + H2O <=> Farnesoic acid + NADH + H+ (EC 1.2.1.3), encoded by BP0465 or BP2157 or BP2303.

Dioxin degradation
- Oxygen + H+ + NADH + Salicylate <-> H2O + NAD+ + Catechol + CO2 in the inside. Salicylate + Oxygen + NADH + H+ <=> Catechol + CO2 + NAD+ + H2O (EC 1.14.13.1), encoded by BP1954.

Arachidonic acid metabolism
- H2O + Phosphatidylcholine <-> 1-Acyl-sn-glycero-3-phosphocholine + Arachidonate in the inside. Phosphatidylcholine + H2O <=> 1-Acyl-sn-glycero-3-phosphocholine + Arachidonate (EC 3.1.1.4), encoded by BP0965.

Biosynthesis of various secondary metabolites - part 3
- L-Serine + Acetyl-CoA <-> O-Acetyl-L-serine + CoA in the inside. L-Serine + Acetyl-CoA <=> O-Acetyl-L-serine + CoA (EC 2.3.1.30), encoded by BP1972.
- N2-Citryl-N6-acetyl-N6-hydroxy-L-lysine + ATP + N6-Acetyl-N6-hydroxy-L-lysine <-> Diphosphate + AMP + Aerobactin in the inside. N2-Citryl-N6-acetyl-N6-hydroxy-L-lysine + N6-Acetyl-N6-hydroxy-L-lysine + ATP <=> Aerobactin + AMP + Diphosphate (EC 6.3.2.39), encoded by BP2458.

Biosynthesis of various secondary metabolites - part 1
- 3alpha-Hydroxy-3,5-dihydromonacolin L acid <-> H2O + Monacolin L acid in the inside. 3alpha-Hydroxy-3,5-dihydromonacolin L acid <=> Monacolin L acid + H2O (EC 1.14.14.124), no gene assigned.

Synthesis and degradation of ketone bodies
- (S)-3-Hydroxy-3-methylglutaryl-CoA <-> Acetoacetate + Acetyl-CoA in the inside. (S)-3-Hydroxy-3-methylglutaryl-CoA <=> Acetyl-CoA + Acetoacetate (EC 4.1.3.4), encoded by BP0556 or BP3847.
- NAD+ + (R)-3-Hydroxybutanoate <-> Acetoacetate + H+ + NADH in the inside. (R)-3-Hydroxybutanoate + NAD+ <=> Acetoacetate + NADH + H+ (EC 1.1.1.30), encoded by BP2454 or BP0229.

Benzoxazinoid biosynthesis
- Indoleglycerol phosphate <-> Indole + D-Glyceraldehyde 3-phosphate in the inside. Indoleglycerol phosphate <=> Indole + D-Glyceraldehyde 3-phosphate (EC 4.1.2.8, 4.2.1.20), encoded by BP3590 or BP3589.

Bisphenol degradation
- H2O + 4-Hydroxyphenyl acetate <-> Hydroquinone + Acetate in the inside. 4-Hydroxyphenyl acetate + H2O <=> Hydroquinone + Acetate (EC 3.1.1.2), encoded by BP1733.

Carbapenem biosynthesis
- L-Glutamate + ATP <-> L-Glutamyl 5-phosphate + ADP in the inside. ATP + L-Glutamate <=> ADP + L-Glutamyl 5-phosphate (EC 2.7.2.11), encoded by BP0746.
- L-Glutamate 5-semialdehyde + NADP+ + Orthophosphate <-> H+ + L-Glutamyl 5-phosphate + NADPH in the inside. L-Glutamate 5-semialdehyde + Orthophosphate + NADP+ <=> L-Glutamyl 5-phosphate + NADPH + H+ (EC 1.2.1.41), encoded by BP2041.

Atrazine degradation
- 1-Carboxybiuret <-> CO2 + Biuret in the inside. 1-Carboxybiuret <=> Biuret + CO2, no gene assigned.
- Urea + H2O <-> 2 Ammonia + CO2 in the inside. Urea + H2O <=> CO2 + 2 Ammonia (EC 3.5.1.5), encoded by BP3169 or BP3171 or BP3168.

Fluorobenzoate degradation
- 4-Fluoromuconolactone + H2O <-> Hydrofluoric acid + 2-Maleylacetate in the inside. 4-Fluoromuconolactone + H2O <=> 2-Maleylacetate + Hydrofluoric acid (EC 3.1.1.45), encoded by BP1256 or BP2713.
- H2O + 5-Fluoromuconolactone <-> Hydrofluoric acid + 2-Maleylacetate in the inside. 5-Fluoromuconolactone + H2O <=> 2-Maleylacetate + Hydrofluoric acid (EC 3.1.1.45), encoded by BP1256 or BP2713.

Non enzymatic
- 4 Oxygen + 2 3-Hydroxyanthranilate <-> 2 H+ + 2 Superoxide + Cinnavalininate + 2 Hydrogen peroxide in the inside. 2 3-Hydroxyanthranilate + 4 Oxygen <=> Cinnavalininate + 2 Superoxide + 2 Hydrogen peroxide + 2 H+ (EC 1.11.1.21, 1.11.1.6), encoded by BP3852.
- 2 Oxygen + 2 2,3,6-Trihydroxypyridine <-> Blue pigment + 2 Hydrogen peroxide in the inside. 2 2,3,6-Trihydroxypyridine + 2 Oxygen <=> Blue pigment + 2 Hydrogen peroxide, no gene assigned.

Novobiocin biosynthesis
- L-Tyrosine + 2-Oxoglutarate <-> L-Glutamate + 3-(4-Hydroxyphenyl)pyruvate in the inside. L-Tyrosine + 2-Oxoglutarate <=> 3-(4-Hydroxyphenyl)pyruvate + L-Glutamate (EC 2.6.1.57, 2.6.1.5, 2.6.1.1, 2.6.1.9), encoded by BP1795 or BP2858.
- Prephenate + NAD+ <-> H+ + NADH + 3-(4-Hydroxyphenyl)pyruvate + CO2 in the inside. Prephenate + NAD+ <=> 3-(4-Hydroxyphenyl)pyruvate + CO2 + NADH + H+ (EC 1.3.1.12), encoded by BP0947.

Retinol metabolism
- Bathorhodopsin <-> Lumirhodopsin in the inside. Bathorhodopsin <=> Lumirhodopsin, no gene assigned.
- Lumirhodopsin <-> Metarhodopsin in the inside. Lumirhodopsin <=> Metarhodopsin, no gene assigned.

Phosphonate and phosphinate metabolism
- H2O + Phosphonoacetaldehyde <-> Acetaldehyde + Orthophosphate in the inside. Phosphonoacetaldehyde + H2O <=> Acetaldehyde + Orthophosphate (EC 3.11.1.1), encoded by BP2275.

Biosynthesis of vancomycin group antibiotics
- dTDP-glucose <-> H2O + dTDP-4-oxo-6-deoxy-D-glucose in the inside. dTDP-glucose <=> dTDP-4-oxo-6-deoxy-D-glucose + H2O (EC 4.2.1.46), encoded by BP0109.

Acarbose and validamycin biosynthesis
- dTDP-glucose <-> H2O + dTDP-4-oxo-6-deoxy-D-glucose in the inside. dTDP-glucose <=> dTDP-4-oxo-6-deoxy-D-glucose + H2O (EC 4.2.1.46), encoded by BP0109.
- dTDP-4-amino-4,6-dideoxy-D-glucose + 2-Oxoglutarate <-> L-Glutamate + dTDP-4-oxo-6-deoxy-D-glucose in the inside. dTDP-4-amino-4,6-dideoxy-D-glucose + 2-Oxoglutarate <=> dTDP-4-oxo-6-deoxy-D-glucose + L-Glutamate (EC 2.6.1.33), encoded by BP0091.

Linoleic acid metabolism
- H2O + Phosphatidylcholine <-> 1-Acyl-sn-glycero-3-phosphocholine + Linoleate in the inside. Phosphatidylcholine + H2O <=> 1-Acyl-sn-glycero-3-phosphocholine + Linoleate (EC 3.1.1.4), encoded by BP0965.

Biosynthesis of various secondary metabolites - part 2
- Fumiquinazoline C <-> Fumiquinazoline D in the inside. Fumiquinazoline C <=> Fumiquinazoline D, no gene assigned.

Ether lipid metabolism
- H2O + O-1-Alk-1-enyl-2-acyl-sn-glycero-3-phosphoethanolamine <-> 1-Alkenyl-2-acylglycerol + Ethanolamine phosphate in the inside. O-1-Alk-1-enyl-2-acyl-sn-glycero-3-phosphoethanolamine + H2O <=> 1-Alkenyl-2-acylglycerol + Ethanolamine phosphate (EC 3.1.4.3), encoded by BP2337.
- Acyl-CoA + 1-Organyl-2-lyso-sn-glycero-3-phosphocholine <-> 1-Radyl-2-acyl-sn-glycero-3-phosphocholine + CoA in the inside. Acyl-CoA + 1-Organyl-2-lyso-sn-glycero-3-phosphocholine <=> CoA + 1-Radyl-2-acyl-sn-glycero-3-phosphocholine (EC 2.3.1.63, 2.3.1.23), encoded by BP0965.

Prodigiosin biosynthesis
- H2O + Dodecanoyl-[acyl-carrier protein] <-> Acyl-carrier protein + Dodecanoic acid in the inside. Dodecanoyl-[acyl-carrier protein] + H2O <=> Acyl-carrier protein + Dodecanoic acid (EC 3.1.2.21, 3.1.2.14), encoded by BP1733.

Biosynthesis of ansamycins
- Aminofructose 6-phosphate + D-Ribose 5-phosphate <-> Iminoerythrose 4-phosphate + Sedoheptulose 7-phosphate in the inside. Aminofructose 6-phosphate + D-Ribose 5-phosphate <=> Iminoerythrose 4-phosphate + Sedoheptulose 7-phosphate (EC 2.2.1.1), encoded by BP0999.

Nitrotoluene degradation
- Oxygen + 4 4-Hydroxylamino-2,6-dinitrotoluene <-> 4 H2O + 2 2,2',6,6'-Tetranitro-4,4'-azoxytoluene in the inside. 4 4-Hydroxylamino-2,6-dinitrotoluene + Oxygen <=> 2 2,2',6,6'-Tetranitro-4,4'-azoxytoluene + 4 H2O, no gene assigned.